One subsystem of KBase model GCF_000013025.1, a genome-scale metabolic model of Hyphomonas neptunium ATCC 15444: 24 reactions and 26 genes.
The model file names no subsystems; reactions are grouped by the subsystem or pathway that their identifiers have in BiGG, VMH, KEGG or MetaCyc, so a group may be only a fragment of its pathway.

- ATP + L-Aspartate ⇌ ADP + 4-Phospho-L-aspartate in the cytosol. ATP:L-aspartate 4-phosphotransferase (EC 2.7.2.4), encoded by HNE_RS03080. KEGG R00480.
- NADPH + H+ + 4-Phospho-L-aspartate → NADP + Phosphate + L-Aspartate4-semialdehyde in the cytosol. L-Aspartate-4-semialdehyde:NADP+ oxidoreductase (phosphorylating) (EC 1.2.1.11), encoded by HNE_RS00305. KEGG R02291.
- NAD + L-Homoserine ⇌ NADH + H+ + L-Aspartate4-semialdehyde in the cytosol. L-Homoserine:NAD+ oxidoreductase (EC 1.1.1.3), encoded by HNE_RS11415. KEGG R01773.
- NADP + L-Homoserine ⇌ NADPH + H+ + L-Aspartate4-semialdehyde in the cytosol. L-Homoserine:NADP+ oxidoreductase (EC 1.1.1.3), encoded by HNE_RS11415. KEGG R01775.
- NADP + Glycerate ⇌ NADPH + H+ + Hydroxypyruvate in the cytosol. D-Glycerate:NADP+ 2-oxidoreductase (EC 1.1.1.79, 1.1.1.81), encoded by HNE_RS16975. KEGG R01392.
- NAD + Glycerate ⇌ NADH + H+ + Hydroxypyruvate in the cytosol. D-Glycerate:NAD+ 2-oxidoreductase (EC 1.1.1.26, 1.1.1.29, 1.1.1.81), encoded by HNE_RS16975. KEGG R01388.
- ATP + L-Homoserine ⇌ ADP + H+ + O-Phospho-L-homoserine in the cytosol. ATP:L-homoserine O-phosphotransferase (EC 2.7.1.39), encoded by HNE_RS04715. KEGG R01771.
- H2O + O-Phospho-L-homoserine → Phosphate + L-Threonine in the cytosol. O-phospho-L-homoserine phosphate-lyase (adding water;L-threonine-forming) (EC 4.2.3.1, 4.2.99.2), encoded by HNE_RS05180. KEGG R01466.
- L-Threonine → NH3 + 2-Oxobutyrate in the cytosol. L-threonine ammonia-lyase (2-oxobutanoate-forming) (EC 4.3.1.19), encoded by HNE_RS00850. KEGG R00996.
- L-Threonine ⇌ Glycine + Acetaldehyde in the cytosol. L-threonine acetaldehyde-lyase (glycine-forming) (EC 4.1.2.5), encoded by HNE_RS02370. KEGG R00751.
- H2O + Glycine + 5-10-Methylenetetrahydrofolate ⇌ L-Serine + Tetrahydrofolate in the cytosol. 5,10-Methylenetetrahydrofolate:glycine hydroxymethyltransferase (EC 2.1.2.1), encoded by HNE_RS10195. KEGG R00945.
- L-Serine → NH3 + Pyruvate in the cytosol. L-serine ammonia-lyase (EC 4.2.1.13, 4.3.1.17, 4.3.1.19), encoded by HNE_RS09290. KEGG R00220.
- L-Serine + Indoleglycerol phosphate → H2O + L-Tryptophan + Glyceraldehyde3-phosphate in the cytosol. L-serine hydro-lyase [adding 1-C-(indol-3-yl)glycerol 3-phosphate; L-tryptophan and glyceraldehyde-3-phosphate-forming] (EC 4.2.1.20), encoded by HNE_RS17190 and HNE_RS17180. KEGG R02722.
- Tetrahydrofolate + S-Aminomethyldihydrolipoylprotein → NH3 + 5-10-Methylenetetrahydrofolate + Dihydrolipolprotein in the cytosol. S-aminomethyldihydrolipoylprotein:(6S)-tetrahydrofolate aminomethyltransferase (ammonia-forming) (EC 2.1.2.10), encoded by HNE_RS13460 and HNE_RS13455. KEGG R04125.
- NAD + Dihydrolipolprotein ⇌ NADH + H+ + Lipoylprotein in the cytosol. dihydrolipoylprotein:NAD+ oxidoreductase (EC 1.8.1.4), encoded by HNE_RS13460 or (HNE_RS13460 and HNE_RS13465 and HNE_RS13470). KEGG R03815.
- Glycine + H+ + Lipoylprotein → CO2 + S-Aminomethyldihydrolipoylprotein in the cytosol. glycine:lipoylprotein oxidoreductase (decarboxylating and acceptor-aminomethylating) (EC 1.4.4.2), encoded by HNE_RS13470 or HNE_RS13465. KEGG R03425.
- H2O + O2 + Glycine → NH3 + H2O2 + Glyoxalate in the cytosol. glycine:oxygen oxidoreductase (deaminating) (EC 1.4.3.19, 1.4.3.2, 1.4.3.3), encoded by HNE_RS13315. KEGG R00366.
- Glycine + H+ + Succinyl-CoA → CoA + CO2 + 5-Aminolevulinate in the cytosol. Succinyl-CoA:glycine C-succinyl-transferase(decarboxylating) (EC 2.3.1.37), encoded by HNE_RS10205. KEGG R00830.
- H2O + phosphoserine → Phosphate + L-Serine in the cytosol. O-phospho-L-serine phosphohydrolase (EC 3.1.3.3), encoded by HNE_RS07810 and HNE_RS02265. KEGG R00582.
- NAD + 3-Phosphoglycerate ⇌ NADH + H+ + 3-Phosphonooxypyruvate in the cytosol. 3-Phospho-D-glycerate:NAD+ 2-oxidoreductase (EC 1.1.1.95), encoded by HNE_RS18130 and HNE_RS07305 and HNE_RS15465. KEGG R01513.
- 2-Oxoglutarate + phosphoserine ⇌ L-Glutamate + 3-Phosphonooxypyruvate in the cytosol. 3-Phosphoserine:2-oxoglutarate aminotransferase (EC 2.6.1.52), encoded by HNE_RS15480. KEGG R04173.
- NAD + Choline ⇌ NADH + H+ + Betaine aldehyde in the cytosol. choline dehydrogenase (EC 1.1.1.1), encoded by HNE_RS13190. KEGG R08557.
- H2O + NAD + Betaine aldehyde → NADH + 2 H+ + BET in the cytosol. p-cumic alcohol:NAD+ oxidoreductase (EC 1.2.1.8), encoded by HNE_RS05495. KEGG R02565.
- H2O + NADP + Betaine aldehyde → NADPH + 2 H+ + BET in the cytosol. p-Cumic alcohol:NADP+ oxidoreductase (EC 1.2.1.8), encoded by HNE_RS05495. KEGG R02566.

Genes: HNE_RS05495, HNE_RS09290, HNE_RS13460, HNE_RS13465, HNE_RS13470, HNE_RS03080, HNE_RS10195, HNE_RS13315, HNE_RS11415, HNE_RS00305, HNE_RS00850, HNE_RS16975, HNE_RS04715, HNE_RS07810, HNE_RS02265, HNE_RS05180, HNE_RS10205, HNE_RS18130, HNE_RS07305, HNE_RS15465, HNE_RS13455, HNE_RS02370, HNE_RS13190, HNE_RS17190, HNE_RS17180, HNE_RS15480

Subsystem: Glycine, serine and threonine metabolism